Pyrimidine metabolism in an organism or community that the file does not name
Subsystem of TEST_PS_utrecht_gapfilled_RCH2-galactose (NJPBioInfoProjects/bf768_final_project_psimiae_database), a genome-scale metabolic model of an organism or community that the file does not name. It holds 20 reactions.
The model file names no subsystems; reactions are grouped by the subsystem or pathway that their identifiers have in BiGG, VMH, KEGG or MetaCyc, so a group may be only a fragment of its pathway.

1. Carbamoyl-phosphate:L-aspartate carbamoyltransferase, EC 2.1.3.2
   L-Aspartate + Carbamoylphosphate → H+ + N-Carbamoyl-L-aspartate + Phosphate  (cytosol)

2. (S)-Dihydroorotate amidohydrolase, EC 3.5.2.3
   N-Carbamoyl-L-aspartate + H+ → S-Dihydroorotate + H2O  (cytosol)

3. Fumarate dependent DHORD, EC 1.3.98.1
   S-Dihydroorotate + Fumarate → Succinate + Orotate  (cytosol)

4. Orotidine-5'-phosphate:diphosphate phospho-alpha-D-ribosyl-transferase, EC 2.4.2.10
   PRPP + Orotate → PPi + Orotidylic acid + H+  (cytosol)

5. orotidine-5'-phosphate carboxy-lyase (UMP-forming), EC 4.1.1.23
   H+ + Orotidylic acid → CO2 + UMP  (cytosol)

6. UDP-glucose glucophosphohydrolase, EC 3.6.1.45, 3.6.1.8, 3.6.1.9
   2 H+ + Glucose-1-phosphate + UMP → UDP-glucose + H2O  (cytosol)

7. UMP:diphosphate phospho-alpha-D-ribosyltransferase, EC 2.4.2.9
   UMP + PPi + H+ → Uracil + PRPP  (cytosol)

8. deoxyuridine:orthophosphate 2-deoxy-D-ribosyltransferase, EC 2.4.2.3, 2.4.2.1, 2.4.2.4, 2.4.2.23
   Uracil + deoxyribose-1-phosphate → Phosphate + Deoxyuridine  (cytosol)

9. ATP:deoxyuridine 5'-phosphotransferase, EC 2.7.1.21
   ATP + Deoxyuridine → H+ + ADP + dUMP  (cytosol)

10. 5,10-methylenetetrahydrofolate,NADPH:dUMP C-methyltransferase, EC 2.1.1.148
   FADH2 + 5-10-Methylenetetrahydrofolate + dUMP → dTMP + H+ + FAD + Tetrahydrofolate  (cytosol)

11. ATP:dTMP phosphotransferase, EC 2.7.4.12, 2.7.4.9, 2.7.4.13
   dTMP + ATP + H+ → dTDP + ADP  (cytosol)

12. ATP:dTDP phosphotransferase, EC 2.7.4.6
   ATP + dTDP → TTP + ADP  (cytosol)

13. ATP:UMP phosphotransferase, EC 2.7.4.14, 2.7.4.4, 2.7.4.22
   H+ + ATP + UMP → ADP + UDP  (cytosol)

14. (S)-dihydroorotate:NAD+ oxidoreductase, EC 1.3.3.2, 1.3.1.14
   NAD + S-Dihydroorotate → NADH + H+ + Orotate  (cytosol)

15. ATP:CMP phosphotransferase, EC 2.7.4.14, 2.7.4.25
   H+ + ATP + CMP → CDP + ADP  (cytosol)

16. ATP:CDP phosphotransferase, EC 2.7.4.6
   ATP + CDP → CTP + ADP  (cytosol)

17. 2'-Deoxycytidine diphosphate:oxidized-thioredoxin 2'-oxidoreductase, EC 1.17.4.1
   CDP + trdrd → trdox + dCDP + H2O  (cytosol)

18. ATP:dCDP phosphotransferase, EC 2.7.4.6
   ATP + dCDP → dCTP + ADP  (cytosol)

19. ATP:UDP phosphotransferase, EC 2.7.4.6
   UDP + ATP → ADP + UTP  (cytosol)

20. UTP:ammonia ligase(ADP-forming), EC 6.3.4.2
   ATP + NH3 + UTP → 2 H+ + ADP + Phosphate + CTP  (cytosol)